Nucleotide interconversion in Paenibacillus graminis
Subsystem of Paenibacillus_graminis_C4D1M (opencobra/cobratoolbox), a genome-scale metabolic model of Paenibacillus graminis. It holds 64 reactions and 52 genes.

- ATP + Deoxycytidine <=> ADP + dCMP + proton in the cytosol. deoxycytidine kinase, no gene assigned.
- ATP + dCMP <=> ADP + dCDP in the cytosol. Cytidylate Kinase (dCMP) (EC 2.7.4.13, 2.7.4.14, 2.7.4.25), encoded by g.1267.peg.3314.
- ATP + dCDP <=> ADP + dCTP in the cytosol. Nucleoside-Diphosphate Kinase (ATP:dCDP) (EC 2.7.4.6), encoded by g.1267.peg.4633.
- dCTP + Water + proton => dUTP + Ammonium in the cytosol. dCTP deaminase (EC 3.5.4.13), encoded by g.1267.peg.1654.
- ATP + dUDP <=> ADP + dUTP in the cytosol. Nucleoside-Diphosphate Kinase (ATP:dUDP) (EC 2.7.4.6), encoded by g.1267.peg.4633.
- AMP + ATP <=> 2 ADP in the cytosol. Adenylate Kinase (EC 2.7.4.3), encoded by g.1267.peg.2873.
- ATP => 3,5-cyclic AMP(1-) + Diphosphate in the cytosol. Adenylate Cyclase (EC 4.6.1.1), encoded by (g.1267.peg.3013 or g.1267.peg.2678 or g.1267.peg.5932) or (g.1267.peg.5932 or g.1267.peg.2678 or g.1267.peg.3013).
- 3,5-cyclic AMP(1-) + Water => AMP + proton in the cytosol. 3, 5-Cyclic-Nucleotide Phosphodiesterase (EC 3.1.4.17, 3.1.4.53), encoded by g.1267.peg.5633.
- ADPribose + Water => AMP + 2 proton + alpha-D-Ribose 5-phosphate in the cytosol. ADPribose Diphosphatase (EC 3.6.1.13), encoded by g.1267.peg.6710 or g.1267.peg.1502.
- AMP + Water + proton => IMP + Ammonium in the cytosol. Adenosine Monophosphate Deaminase (EC 3.5.4.17, 3.5.4.6), encoded by g.1267.peg.3259 or g.1267.peg.2457.
- L-aspartate(1-) + GTP + IMP => N6-(1,2-Dicarboxyethyl)-AMP + GDP + 2 proton + hydrogenphosphate in the cytosol. Adenylosuccinate Synthase (EC 6.3.4.4), encoded by g.1267.peg.4349.
- Water + IMP + Nicotinamide adenine dinucleotide => proton + Nicotinamide adenine dinucleotide - reduced + Xanthosine 5-phosphate in the cytosol. IMP Dehydrogenase (EC 1.1.1.205), encoded by g.1267.peg.6479 or g.1267.peg.5605 or g.1267.peg.5859 or g.1267.peg.1094 or g.1267.peg.3415.
- ATP + L-glutamine + Water + Xanthosine 5-phosphate => AMP + L-glutamate(1-) + GMP + 2 proton + Diphosphate in the cytosol. GMP Synthase (EC 6.3.5.2), encoded by g.1267.peg.1631.
- ATP + GMP <=> ADP + GDP in the cytosol. Guanylate Kinase (GMP:ATP) (EC 2.7.4.8), encoded by (g.1267.peg.2884 or g.1267.peg.1871) or (g.1267.peg.2884 or g.1267.peg.1871).
- dATP + GMP <=> dADP + GDP in the cytosol. guanylate kinase (GMPdATP) (EC 2.7.4.8), encoded by g.1267.peg.2884 or g.1267.peg.1871.
- ATP + dADP <=> ADP + dATP in the cytosol. Nucleoside-Diphosphate Kinase (ATP:dADP) (EC 2.7.4.6), encoded by g.1267.peg.4633.
- ATP + dAMP(2-) <=> ADP + dADP in the cytosol. ATP:AMP Phosphotransferase Ec:2.7.4.11, encoded by g.1267.peg.2873.
- GMP + Water => Guanosine + hydrogenphosphate in the cytosol. 5-Nucleotidase (GMP) (EC 3.1.3.5), encoded by g.1267.peg.81.
- Guanosine + Water => Guanine + D-ribose in the cytosol. Guanosine ribohydrolase (EC 3.2.2.1, 3.2.2.8), encoded by g.1267.peg.2639 or g.1267.peg.6724 or g.1267.peg.2612.
- Guanosine + Water + proton <=> Ammonium + xanthosine in the cytosol. Guanosine Aminohydrolase (EC 3.5.4.15), encoded by g.1267.peg.5962.
- hydrogenphosphate + xanthosine <=> alpha-D-Ribose 1-phosphate + Xanthine in the cytosol. Purine-Nucleoside Phosphorylase (Xanthosine) (EC 2.4.2.-, 2.4.2.1), encoded by (g.1267.peg.6172 or g.1267.peg.2953) or g.1267.peg.3822.
- Adenosine + hydrogenphosphate <=> Adenine + alpha-D-Ribose 1-phosphate in the cytosol. Purine-Nucleoside Phosphorylase (Adenosine) (EC 2.4.2.1), encoded by g.1267.peg.6172 or g.1267.peg.2953.
- Water + xanthosine => D-ribose + Xanthine in the cytosol. Xanthosine hydrolase (EC 3.2.2.1), encoded by g.1267.peg.6724 or g.1267.peg.2612 or g.1267.peg.2639.
- Water + Xanthosine 5-phosphate => hydrogenphosphate + xanthosine in the cytosol. 5-Nucleotidase (XMP) (EC 3.1.3.5), encoded by g.1267.peg.81.
- AMP + Water => Adenine + alpha-D-Ribose 5-phosphate in the cytosol. AMP nucleosidase (EC 3.2.2.4), encoded by g.1267.peg.77.
- P(1),P(4)-bis(5-adenosyl) tetraphosphate(4-) + Water => 2 ADP + 2 proton in the cytosol. Ap4A hydrolase (EC 3.6.1.41), encoded by g.1267.peg.1472.
- Water + adenosine 3,5-bismonophosphate(4-) => AMP + hydrogenphosphate in the cytosol. 3, 5-Bisphosphate Nucleotidase (EC 3.1.3.7, 3.1.3.97), encoded by unknown gene.
- ATP + CMP <=> ADP + CDP in the cytosol. Cytidylate Kinase (CMP) (EC 2.7.4.14, 2.7.4.25), encoded by g.1267.peg.3314.
- ATP + CDP <=> ADP + CTP in the cytosol. Nucleoside-Diphosphate Kinase (ATP:CDP) (EC 2.7.4.6), encoded by g.1267.peg.4633.
- CTP + Water + proton => Ammonium + UTP in the cytosol. dCTP deaminase (EC 3.5.4.13), encoded by g.1267.peg.1654.
- ATP + Ammonium + UTP => ADP + CTP + 2 proton + hydrogenphosphate in the cytosol. CTP Synthase (NH3) (EC 6.3.4.2), encoded by g.1267.peg.4994 or g.1267.peg.2485.
- ATP + UDP <=> ADP + UTP in the cytosol. Nucleoside-Diphosphate Kinase (ATP:UDP) (EC 2.7.4.6), encoded by g.1267.peg.4633.
- CDP + Reduced thioredoxin => dCDP + Water + Oxidized thioredoxin in the cytosol. Ribonucleoside-Diphosphate Reductase (CDP) (EC 1.17.4.1), encoded by g.1267.peg.4762 or g.1267.peg.4489.
- Deoxyuridine + hydrogenphosphate <=> 2-Deoxy-D-ribose 1-phosphate + uracil in the cytosol. Deoxyuridine Phosphorylase (EC 2.4.2.1, 2.4.2.2, 2.4.2.3), encoded by g.1267.peg.2953 or g.1267.peg.6172.
- Water + Inosine => Hypoxanthine + D-ribose in the cytosol. Inosine hydrolase (EC 3.2.2.1, 3.2.2.2, 3.2.2.8), encoded by g.1267.peg.2639 or g.1267.peg.6724 or g.1267.peg.2612.
- Water + Hypoxanthine + Nicotinamide adenine dinucleotide => proton + Nicotinamide adenine dinucleotide - reduced + Xanthine in the cytosol. hypoxanthine dehydrogenase (EC 1.17.1.4), encoded by (g.1267.peg.3778 or g.1267.peg.518) or (g.1267.peg.1166 or g.1267.peg.4833) or (g.1267.peg.2514 or g.1267.peg.498 or g.1267.peg.3968).
- ATP + GDP <=> ADP + GTP in the cytosol. Nucleoside-Diphosphate Kinase (ATP:GDP) (EC 2.7.4.6), encoded by g.1267.peg.4633.
- AMP + Water => Adenosine + hydrogenphosphate in the cytosol. 5-Nucleotidase (AMP) (EC 3.1.3.5), encoded by g.1267.peg.81.
- Adenosine + ATP => ADP + AMP + proton in the cytosol. Adenosine Kinase (EC 2.7.1.20, 2.7.1.74), encoded by g.1267.peg.4350.
- 3,5-cyclic GMP(1-) + Water => GMP + proton in the cytosol. 3, 5-Cyclic-Nucleotide Phosphodiesterase (EC 3.1.4.17, 3.1.4.35), encoded by g.1267.peg.5633.
- Water + Guanosine 3,5-bis(diphosphate) => GDP + Diphosphate in the cytosol. guanosine-3,5-bis(diphosphate) 3-diphosphatase (EC 3.1.7.2), encoded by g.1267.peg.2656.
- ADP + Reduced thioredoxin => dADP + Water + Oxidized thioredoxin in the cytosol. Ribonucleoside-Diphosphate Reductase (ADP) (EC 1.17.4.1), encoded by g.1267.peg.4762 or g.1267.peg.4489.
- GDP + Reduced thioredoxin => dGDP + Water + Oxidized thioredoxin in the cytosol. Ribonucleoside-Diphosphate Reductase (GDP) (EC 1.17.4.1), encoded by g.1267.peg.4762 or g.1267.peg.4489.
- ATP + dGMP <=> ADP + dGDP in the cytosol. Deoxyguanylate Kinase (dGMP:ATP) (EC 2.7.4.12, 2.7.4.13, 2.7.4.8), encoded by (g.1267.peg.2884 or g.1267.peg.1871) or (g.1267.peg.1871 or g.1267.peg.2884).
- ATP + dGDP <=> ADP + dGTP in the cytosol. Nucleoside-Diphosphate Kinase (ATP:dGDP) (EC 2.7.4.6), encoded by g.1267.peg.4633.
- dGTP + Water => Deoxyguanosine + triphosphate(5-) in the cytosol. Nucleoside triphosphate tripolyhydrolase (EC 3.1.5.1), encoded by g.1267.peg.5502.
- ATP + Deoxyguanosine => ADP + dGMP + proton in the cytosol. ATP:Deoxyguanosine 5-Phosphotransferase, encoded by (g.1267.peg.754 and g.1267.peg.754) or g.1267.peg.754.
- dGMP + Water => Deoxyguanosine + hydrogenphosphate in the cytosol. 5-Nucleotidase (dGMP) (EC 3.1.3.5, 3.1.3.89), encoded by g.1267.peg.81.
- AMP + triphosphate(5-) <=> ADP + Diphosphate in the cytosol. adenylate kinase (Inorganic triphosphate) (EC 2.7.4.3), encoded by g.1267.peg.2873.
- Reduced thioredoxin + UDP => dUDP + Water + Oxidized thioredoxin in the cytosol. Ribonucleoside-Diphosphate Reductase (UDP) (EC 1.17.4.1), encoded by g.1267.peg.4762 or g.1267.peg.4489.
- ATP + dUMP <=> ADP + dUDP in the cytosol. ATP:dUMP Phosphotransferase, encoded by g.1267.peg.1871 or g.1267.peg.2884.
- ATP + proton + sulfate => 5-adenylyl sulfate(2-) + Diphosphate in the cytosol. Sulfate Adenylyltransferase (EC 2.7.7.4), encoded by g.1267.peg.1807 or g.1267.peg.1869.
- 5-adenylyl sulfate(2-) + ATP => ADP + proton + Phosphoadenosine phosphosulfate in the cytosol. Adenylyl-Sulfate Kinase (EC 2.7.1.25), encoded by g.1267.peg.965.
- ATP + Thymidine => ADP + dTMP + proton in the cytosol. Thymidine Kinase (ATP:Thymidine) (EC 2.7.1.145, 2.7.1.21), no gene assigned.
- ATP + dTMP => ADP + dTDP in the cytosol. DTMP Kinase (EC 2.7.4.12, 2.7.4.13, 2.7.4.9), encoded by g.1267.peg.1775.
- ATP + dTDP <=> ADP + dTTP in the cytosol. Nucleoside-Diphosphate Kinase (ATP:dTDP) (EC 2.7.4.6), encoded by g.1267.peg.4633.
- dTTP + Water => dTMP + proton + Diphosphate in the cytosol. Nucleoside triphosphate pyrophosphorylase (dttp) (EC 3.6.1.19, 3.6.1.9), no gene assigned.
- dUMP + 5,10-Methylenetetrahydrofolate => 7,8-Dihydrofolate + dTMP in the cytosol. Thymidylate Synthase (EC 2.1.1.45), encoded by g.1267.peg.5906.
- ATP + UMP <=> ADP + UDP in the cytosol. UMP Kinase (EC 2.7.4.14, 2.7.4.22, 2.7.4.4), encoded by g.1267.peg.2873 or (g.1267.peg.1871 or g.1267.peg.2884).
- Cytidine + ITP(3-) => CMP + proton + IDP(3-) in the cytosol. ITPcytidine 5-phosphotransferase, encoded by g.1267.peg.3314.
- ATP + IDP(3-) <=> ADP + ITP(3-) in the cytosol. Nucleoside-Diphosphate Kinase (ATP:IDP) (EC 2.7.4.6), encoded by g.1267.peg.4633.
- 2-deoxyadenosine + Water + proton => Deoxyinosine + Ammonium in the cytosol. Deoxyadenosine Deaminase (EC 3.5.4.4), encoded by g.1267.peg.3877.
- ATP + 2-deoxyadenosine => ADP + dAMP(2-) + proton in the cytosol. Deoxyadenosine Kinase (EC 2.7.1.145, 2.7.1.74, 2.7.1.76), encoded by g.1267.peg.754 and g.1267.peg.754.
- dAMP(2-) + Water => 2-deoxyadenosine + hydrogenphosphate in the cytosol. 5-Nucleotidase (dAMP) (EC 3.1.3.5, 3.1.3.89), encoded by g.1267.peg.81.

Genes: g.1267.peg.2873, g.1267.peg.3013, g.1267.peg.2678, g.1267.peg.5932, g.1267.peg.4350, g.1267.peg.6710, g.1267.peg.1502, g.1267.peg.965, g.1267.peg.4349, g.1267.peg.3259, g.1267.peg.2457, g.1267.peg.77, g.1267.peg.1472, g.1267.peg.4994, g.1267.peg.2485, g.1267.peg.3314, g.1267.peg.3877, g.1267.peg.754, g.1267.peg.1654, g.1267.peg.2884, g.1267.peg.1871, g.1267.peg.1775, g.1267.peg.2953, g.1267.peg.6172, g.1267.peg.1631, g.1267.peg.2639, g.1267.peg.6724, g.1267.peg.2612, g.1267.peg.3778, g.1267.peg.518, g.1267.peg.1166, g.1267.peg.4833, g.1267.peg.2514, g.1267.peg.498, g.1267.peg.3968, g.1267.peg.6479, g.1267.peg.5605, g.1267.peg.5859, g.1267.peg.1094, g.1267.peg.3415, g.1267.peg.4633, g.1267.peg.81, g.1267.peg.5502, g.1267.peg.5633, g.1267.peg.2656, g.1267.peg.3822, g.1267.peg.4762, g.1267.peg.4489, g.1267.peg.1807, g.1267.peg.1869, g.1267.peg.5906, g.1267.peg.5962